Quorum sensing - Staphylococcus aureus subsp. aureus ED98
KEGG pathway sad02024
Organism: Staphylococcus aureus subsp. aureus ED98 (Prokaryotes > Bacteria > Bacilli > Staphylococcus)
Projected from a reference pathway through KEGG orthologs, so not all of it need apply to this organism.
Class: Cellular Processes > Cellular community - prokaryotes

Quorum sensing (QS) is a regulatory system that allows bacteria to share information about cell density and adjust gene expression accordingly. All QS bacteria produce and release chemical signal molecules called autoinducers (AIs) that increase in concentration as a function of cell density. The most commonly studied AIs belong to one of the following three categories: acylated homoserine lactones, also referred to as AI-1, used by Gram-negative bacteria; peptide signals, used by Gram-positive bacteria; and AI-2, used by both Gram-negative and Gram-positive bacteria. QS can be divided into at least 4 steps: production of AIs by the bacterial cell; release of AIs, either actively or passively, into the surrounding environment; recognition of AIs by specific receptors; and leading to changes in gene regulation once they exceed a threshold concentration. The processes controlled by QS include virulence, competence, conjugation, antibiotic production, motility, sporulation, and biofilm formation.

Interactions and regulation (reference wiring, genes placed by orthology):
- Key: -> activation, -| inhibition, => induced expression, =| repressed expression, --- binding, -+- dissociation, ..> indirect effect, -/- lost interaction, ... state change.
- agrD is linked to agrC via AIP-1/AIP-2/AIP-3
- agrC -> agrA (phosphorylation)
- agrA => agrA; agrC; agrD; agrB; SAAV_2083 [hld]; SAAV_2082 [rnaIII]
- luxS is linked to R-THMF (relation type not given)
- agrB is linked to agrC via GBAP
- agrA => splA group (splA, SAAV_1817 [sspA], SAAV_1818 [sspA], SAAV_2662 [sspA])

Genes:
- hlb (SAAV_2071): truncated beta hemolysin [K01114; EC 3.1.4.3]
- SAAV_1817: serine protease SplF, putative [K01318; EC 3.4.21.19]
- SAAV_1818: serine protease SplD, putative [K01318; EC 3.4.21.19]
- splA (SAAV_1821): serine protease SplA [K01318; EC 3.4.21.19]
- SAAV_2662: conserved hypothetical protein [K01318; EC 3.4.21.19]
- lacD (SAAV_2253): tagatose 1,6-diphosphate aldolase [K01635; EC 4.1.2.40]
- trpE (SAAV_1349): anthranilate synthase component I [K01657; EC 4.1.3.27]
- trpG (SAAV_1350): anthranilate synthase component II [K01658; EC 4.1.3.27]
- SAAV_0199: long-chain-fatty-acid--CoA ligase, putative [K01897; EC 6.2.1.3]
- SAAV_0990: competence protein ComK [K02250]
- secA (SAAV_0715): preprotein translocase subunit SecA [K03070; EC 7.4.2.8]
- SAAV_2719: preprotein translocase subunit SecA [K03070; EC 7.4.2.8]
- secE (SAAV_0497): preprotein translocase subunit SecE [K03073]
- secG (SAAV_0744): preprotein translocase subunit SecG [K03075]
- secY (SAAV_2292): preprotein translocase subunit SecY [K03076]
- secY_1 (SAAV_2724): preprotein translocase subunit SecY [K03076]
- ffh (SAAV_1210): signal recognition particle protein [K03106; EC 3.6.5.4]
- SAAV_1208: fused signal recognition particle receptor [K03110]
- yajC (SAAV_1631): preprotein translocase subunit YajC [K03210]
- SAAV_2144: YidC/Oxa1 family membrane protein insertase [K03217]
- SAAV_1278: host factor-I protein [K03666]
- luxS (SAAV_2189): S-ribosylhomocysteinase [K07173; EC 4.4.1.21]
- kdpE (SAAV_2134): two-component system, OmpR family, KDP operon response regulator KdpE [K07667]
- agrC (SAAV_2086): accessory gene regulator C [K07706; EC 2.7.13.3]
- agrA (SAAV_2087): two-component system, LytTR family, response regulator AgrA [K07707]
- agrD (SAAV_2085): AgrD protein [K07800]
- agrB (SAAV_2084): accessory gene regulator B [K07813]
- SAAV_0582: bacterial/archaeal transporter family-2 protein [K09936]
- oppF (SAAV_0950): oligopeptide ABC transporter, ATP-binding protein [K10823]
- SAAV_2083: delta-hemolysin [K11039]
- ribD (SAAV_1780): riboflavin biosynthesis protein RibD [K11752; EC 3.5.4.26, 1.1.1.193]
- SAAV_1630: SecD/SecF fusion protein [K12257]
- SAAV_0951: oligopeptide transport system substrate-binding protein [K15580]
- oppB (SAAV_0947): oligopeptide ABC transporter, permease protein [K15581]
- oppC (SAAV_0948): oligopeptide ABC transporter, permease protein [K15582]
- oppD (SAAV_0949): oligopeptide ABC transporter, ATP-binding protein [K15583]
- rot (SAAV_1773): MarR family transcriptional regulator, global regulator for virulence [K20338]
- SAAV_2082: small regulatory RNA RNAIII [K20554]
